coenzyme A biosynthesis III (archaea) in an organism or community that the file does not name
Subsystem of Oscillatoria-nigro-viridis (paromita98/RECONSTRUCTION-OF-GENOME-SCALE-METABOLIC-MODEL), a genome-scale metabolic model of an organism or community that the file does not name. It holds 4 reactions and 1 gene.

1. (R)-4'-Phosphopantothenate:L-cysteine ligase, EC 6.3.2.5
   CTP + L-Cysteine + 4-phosphopantothenate -> PPi + 2 H+ + CMP + (R)-4'-Phosphopantothenoyl-L-cysteine  (cytosol)
   Genes: NC_019729_1_1780860_1782038
   KEGG R04231; MetaNetX MNXR103119

2. N-[(R)-4'-Phosphopantothenoyl]-L-cysteine carboxy-lyase, EC 4.1.1.36
   H+ + (R)-4'-Phosphopantothenoyl-L-cysteine -> CO2 + Phosphopantetheine  (cytosol)
   Genes: NC_019729_1_1780860_1782038
   KEGG R03269; MetaNetX MNXR103098

3. ATP:pantetheine-4'-phosphate adenylyltransferase, EC 2.7.7.3
   ATP + Phosphopantetheine <-> PPi + Dephospho-CoA  (cytosol)
   KEGG R03035; MetaNetX MNXR95892

4. (R)-4'-Phosphopantothenate:L-cysteine ligase, EC 6.3.2.5
   ATP + L-Cysteine + 4-phosphopantothenate -> PPi + 2 H+ + AMP + (R)-4'-Phosphopantothenoyl-L-cysteine  (cytosol)
   Genes: NC_019729_1_1780860_1782038
   KEGG R04230; MetaNetX MNXR103120